One subsystem of AGORA2 Klebsiella pneumoniae subsp pneumoniae KPNIH7, a genome-scale metabolic model of Klebsiella pneumoniae subsp pneumoniae KPNIH7, version 2.01: 17 reactions and 22 genes.
Reactions are grouped by the subsystem they have in other AGORA2 strains.

- H2O + 1-phosphatidyl-1D-myo-inositol 3,4-bisphosphate(5-) => 1-phosphatidyl-1D-myo-inositol 3-phosphate(3-) + phosphate in the cytoplasm. 1-Phosphatidyl-1D-Myo-Inositol-3, 4-Bisphosphate 4-Phosphohydrolase (EC 3.1.3.66), encoded by KPNIH7_RS12335.
- H2O + 1-phosphatidyl-1D-myo-inositol 3,4-bisphosphate(5-) => 1-phosphatidyl-1D-myo-inositol 4-phosphate(3-) + phosphate in the cytoplasm. Phosphatidylinositol-3, 4, 5-Trisphosphate 3-Phosphatase (EC 3.1.3.67), encoded by WP_004140335.1.
- ATP + 1-phosphatidyl-1D-myo-inositol 4-phosphate(3-) <=> ADP + H+ + phosphatidylinositol 4,5-bisphosphate in the cytoplasm. ATP:1-phosphatidyl-1D-myo-inositol-4-phosphate 5-phosphotransferase, encoded by WP_002920267.1.
- H2O + 1D-myo-Inositol 1,3-bisphosphate => 1D-myo-inositol 1-phosphate(2-) + phosphate in the cytoplasm. Inositol-1, 3-Bisphosphate 3-Phosphatase (EC 3.1.3.64), encoded by WP_004140335.1.
- H2O + 1D-myo-inositol 1-phosphate(2-) => myo-inositol + phosphate in the cytoplasm. Myo-Inositol 1-Phosphatase (EC 3.1.3.25), encoded by KPNIH7_RS11130 or KPNIH7_RS07720 or KPNIH7_RS15930.
- myo-inositol + NAD+ => 2-Inosose + H+ + NADH in the cytoplasm. inositol 2 dehydrogenase (EC 1.1.1.18), encoded by KPNIH7_RS04665 or KPNIH7_RS04675 or WP_004152192.1.
- 2-Inosose => D-2,3-Diketo 4-deoxy-epi-inositol + H2O in the cytoplasm. 2-Inosose dehydratase (EC 4.2.1.44), encoded by KPNIH7_RS04660 or KPNIH7_RS04245 or KPNIH7_RS08975.
- D-2,3-Diketo 4-deoxy-epi-inositol + H2O => 2-deoxy-5-keto-D-gluconic acid + H+ in the cytoplasm. D-2,3-Diketo 4-deoxy-epi-inositol dehydratase (EC 3.7.1), encoded by KPNIH7_RS04260.
- 5-Deoxy glucuronic acid <=> 2-deoxy-5-keto-D-gluconic acid in the cytoplasm. 5-deoxy-glucuronate isomerase (EC 5.3.1.-) (EC 5.3.1.30), encoded by WP_002886959.1 or KPNIH7_RS12650.
- ATP + 2-deoxy-5-keto-D-gluconic acid => ADP + 6-phosphonato-5-dehydro-2-deoxy-D-gluconate(3-) + H+ in the cytoplasm. 2-Deoxy-5-Keto-D-gluconate kinase (EC 2.7.1.92), encoded by (WP_002886959.1 or KPNIH7_RS12650) and KPNIH7_RS04265.
- 6-phosphonato-5-dehydro-2-deoxy-D-gluconate(3-) => Dihydroxyacetone phosphate + 3-oxopropanoate in the cytoplasm. 2-Deoxy-5-keto-D-gluconate 6-phosphate aldolase (EC 4.1.2.29), no gene assigned.
- D-2,3-Diketo 4-deoxy-epi-inositol + H2O => 5-Deoxy glucuronic acid + H+ in the cytoplasm. D-2,3-Dikety 4-deoxy-epi-inisitol dehydratase (EC 3.7.1.22), encoded by KPNIH7_RS04260 or KPNIH7_RS24525.
- ATP + 1D-myo-inositol 1,4,5-trisphosphate(6-) => ADP + H+ + 1D-myo-inositol 1,3,4,5-tetrakisphosphate(8-) in the cytoplasm. Inositol-1, 4, 5-Trisphosphate 3-Kinase, encoded by WP_002898174.1 or KPNIH7_RS13190.
- H2O + 1D-myo-Inositol 3,4-bisphosphate => 1D-myo-inositol 3-phosphate(2-) + phosphate in the cytoplasm. Inositol-3, 4-Bisphosphate 4-Phosphatase (EC 3.1.3.66), encoded by KPNIH7_RS12335.
- H2O + 1D-myo-inositol 3-phosphate(2-) => myo-inositol + phosphate in the cytoplasm. Myo-Inositol 3-Phosphatase (EC 3.1.3.25), encoded by KPNIH7_RS11130 or KPNIH7_RS15930 or KPNIH7_RS07720.
- H2O + 1D-myo-inositol 4-phosphate(2-) => myo-inositol + phosphate in the cytoplasm. Myo-Inositol 4-Phosphatase (EC 3.1.3.25), encoded by KPNIH7_RS11130 or KPNIH7_RS15930 or KPNIH7_RS07720.
- H2O + myo-inositol hexakisphosphate(12-) <=> myo-inositol 1,3,4,5,6-pentakisphosphate(10-) + phosphate in the cytoplasm. myo-Inositol-hexakisphosphate 6-phosphohydrolase, encoded by KPNIH7_RS26335 or KPNIH7_RS15575 or WP_002887797.1.

Subsystem: Inositol phosphate metabolism